Fischerella-sp-NIES-3754 (paromita98/RECONSTRUCTION-OF-GENOME-SCALE-METABOLIC-MODEL): mevalonate pathway IV (archaea)
Organism: an organism or community that the file does not name
4 reactions and 2 genes.

1. Acetyl-CoA:acetyl-CoA C-acetyltransferase (rxn00178_c0), EC 2.3.1.16, 2.3.1.9
   2 Acetyl-CoA ⇌ CoA + Acetoacetyl-CoA  (cytosol)
   Genes: NZ_AP017305_1_1967934_1966762
   KEGG R00238; MetaNetX MNXR95194

2. Isopentenyl-diphosphate delta3-delta2-isomerase (rxn00830_c0), EC 5.3.3.2
   Isopentenyldiphosphate ⇌ DMAPP  (cytosol)
   Genes: NZ_AP017305_1_5694808_5693852
   KEGG R01123; MetaNetX MNXR100796

3. butanoyl-CoA:acetyl-CoA C-butanoyltransferase (rxn00874_c0), EC 2.3.1.9, 2.3.1.16
   Acetyl-CoA + Butyryl-CoA ⇌ CoA + 3-Oxohexanoyl-CoA  (cytosol)
   KEGG R01177; MetaNetX MNXR95196

4. Isopentenyl phosphate isomerase (rxn13773_c0), EC 5.3.3.2
   Isopentenyl phosphate ⇌ DMAP  (cytosol)
   Genes: NZ_AP017305_1_5694808_5693852